Pathway: Microbial metabolism in diverse environments - Arthrobacter woluwensis
KEGG pathway aww01120
Organism: Arthrobacter woluwensis (Prokaryotes > Bacteria > Actinomycetota > Arthrobacter)
The steps and any description are KEGG's general ones. This genome's genes are matched to them by orthology.
Only part of this genome's gene assignments is listed here.
Class: Pathway map

## Pentose phosphate pathway, oxidative phase, glucose-6P => ribulose-5P (module M00006, partly present)
Step 1: beta-D-Glucose 6-phosphate <=> D-Glucono-1,5-lactone 6-phosphate. Reaction R02736 or R10907.
Step 2: D-Glucono-1,5-lactone 6-phosphate <=> 6-Phospho-D-gluconate. D-Glucono-1,5-lactone 6-phosphate + H2O <=> 6-Phospho-D-gluconate (R02035, EC 3.1.1.31). Catalysed by 6-phosphogluconolactonase: pgl (G8758_04425).
Step 3: 6-Phospho-D-gluconate <=> D-Ribulose 5-phosphate. 6-Phospho-D-gluconate + NADP+ <=> D-Ribulose 5-phosphate + CO2 + NADPH + H+ (R01528, EC 1.1.1.44). Catalysed by 6-phosphogluconate dehydrogenase: gndA (G8758_07125), gnd (G8758_13735). Alternatively: 6-Phospho-D-gluconate + NAD+ <=> D-Ribulose 5-phosphate + CO2 + NADH + H+ (R10221, EC 1.1.1.343). Catalysed by 6-phosphogluconate dehydrogenase: gndA, gnd.

## Further reactions
3-Hydroxypropionyl-CoA <=> Propenoyl-CoA. 3-Hydroxypropionyl-CoA <=> Propenoyl-CoA + H2O (R03045, EC 4.2.1.17). Catalysed by enoyl-CoA hydratase: G8758_15755.
Succinate <=> Fumarate. Quinone + Succinate <=> Hydroquinone + Fumarate (R02164, EC 1.3.5.1). Catalysed by succinate dehydrogenase iron-sulfur subunit: G8758_01005; succinate dehydrogenase cytochrome b subunit: sdhC (G8758_01020).
Crotonoyl-CoA <=> (S)-3-Hydroxybutanoyl-CoA. (S)-3-Hydroxybutanoyl-CoA <=> Crotonoyl-CoA + H2O (R03026, EC 4.2.1.17). Catalysed by enoyl-CoA hydratase: G8758_15755.
Acetoacetyl-CoA <=> Acetyl-CoA. 2 Acetyl-CoA <=> CoA + Acetoacetyl-CoA (R00238, EC 2.3.1.16, 2.3.1.9). Catalysed by acetyl-CoA C-acetyltransferase: G8758_05900; acetyl-CoA acyltransferase: G8758_05730.
Phosphoenolpyruvate <=> Oxaloacetate. Orthophosphate + Oxaloacetate <=> H2O + Phosphoenolpyruvate + CO2 (R00345, EC 4.1.1.31). Catalysed by phosphoenolpyruvate carboxylase: ppc (G8758_16280).
Succinate <=> Succinyl-CoA. ATP + Succinate + CoA <=> ADP + Orthophosphate + Succinyl-CoA (R00405, EC 6.2.1.5). Catalysed by succinyl-CoA synthetase alpha subunit: sucD (G8758_00675); succinyl-CoA synthetase beta subunit: sucC (G8758_00670).
Isocitrate <=> cis-Aconitate. Isocitrate <=> cis-Aconitate + H2O (R01900, EC 4.2.1.3). Catalysed by aconitate hydratase A / 2-methylisocitrate dehydratase: acnA (G8758_05760).
cis-Aconitate <=> Citrate. Citrate <=> cis-Aconitate + H2O (R01325, EC 4.2.1.3). Catalysed by aconitate hydratase A / 2-methylisocitrate dehydratase: acnA.
2-Oxoglutarate <=> L-Glutamate. L-Glutamate + NADP+ + H2O <=> 2-Oxoglutarate + Ammonia + NADPH + H+ (R00248, EC 1.4.1.13, 1.4.1.4). Catalysed by glutamate dehydrogenase (NADP+): gdhA (G8758_06540); glutamate synthase (NADPH) large chain: gltB (G8758_05510).
3-Phospho-D-glyceroyl phosphate <=> D-Glyceraldehyde 3-phosphate. D-Glyceraldehyde 3-phosphate + Orthophosphate + NAD+ <=> 3-Phospho-D-glyceroyl phosphate + NADH + H+ (R01061, EC 1.2.1.12). Catalysed by glyceraldehyde 3-phosphate dehydrogenase (phosphorylating): G8758_07070.
D-Fructose 1,6-bisphosphate <=> D-Fructose 6-phosphate. D-Fructose 1,6-bisphosphate + H2O <=> D-Fructose 6-phosphate + Orthophosphate (R00762, EC 3.1.3.11). Catalysed by fructose-1,6-bisphosphatase II: glpX (G8758_01325).
D-Erythrose 4-phosphate + D-Fructose 6-phosphate <=> Sedoheptulose 7-phosphate + D-Glyceraldehyde 3-phosphate. Sedoheptulose 7-phosphate + D-Glyceraldehyde 3-phosphate <=> D-Erythrose 4-phosphate + D-Fructose 6-phosphate (R08575, EC 2.2.1.2). Catalysed by transaldolase: tal (G8758_04445).
D-Xylulose 5-phosphate <=> D-Ribulose 5-phosphate. D-Ribulose 5-phosphate <=> D-Xylulose 5-phosphate (R01529, EC 5.1.3.1). Catalysed by ribulose-phosphate 3-epimerase: rpe (G8758_05605).
5-Aminopentanoate <=> 5-Oxopentanoate. 5-Aminopentanoate + 2-Oxoglutarate <=> 5-Oxopentanoate + L-Glutamate (R02274, EC 2.6.1.48). Catalysed by 4-aminobutyrate aminotransferase / (S)-3-amino-2-methylpropionate transaminase / 5-aminovalerate transaminase: gabT (G8758_10735).
Glutaryl-CoA <=> Crotonoyl-CoA. Glutaryl-CoA + Electron-transferring flavoprotein <=> Crotonoyl-CoA + Reduced electron-transferring flavoprotein + CO2 (R02488, EC 1.3.8.6). Catalysed by glutaryl-CoA dehydrogenase: G8758_03065.
D-Glycerate <=> 2-Phospho-D-glycerate. D-Glycerate + ATP <=> 2-Phospho-D-glycerate + ADP (R08572, EC 2.7.1.165). Catalysed by glycerate 2-kinase: G8758_11920.
2-Phospho-D-glycerate <=> Phosphoenolpyruvate. 2-Phospho-D-glycerate <=> Phosphoenolpyruvate + H2O (R00658, EC 4.2.1.11). Catalysed by enolase 1/2/3: eno (G8758_01090).
trans-Cinnamate <=> cis-3-(3-Carboxyethenyl)-3,5-cyclohexadiene-1,2-diol. trans-Cinnamate + Oxygen + NADH + H+ <=> cis-3-(3-Carboxyethenyl)-3,5-cyclohexadiene-1,2-diol + NAD+ (R06783, EC 1.14.12.19). Catalysed by 3-phenylpropionate/trans-cinnamate dioxygenase ferredoxin component: G8758_04490.
Phenylacetic acid <=> Phenylacetyl-CoA. ATP + Phenylacetic acid + CoA <=> AMP + Diphosphate + Phenylacetyl-CoA (R02539, EC 6.2.1.30). Catalysed by phenylacetate-CoA ligase: paaF (G8758_01495).
Phenylacetyl-CoA <=> 2-(1,2-Epoxy-1,2-dihydrophenyl)acetyl-CoA. Phenylacetyl-CoA + Oxygen + NADPH + H+ <=> 2-(1,2-Epoxy-1,2-dihydrophenyl)acetyl-CoA + H2O + NADP+ (R09838, EC 1.14.13.149). Catalysed by ring-1,2-phenylacetyl-CoA epoxidase subunit PaaA: paaA (G8758_01515); ring-1,2-phenylacetyl-CoA epoxidase subunit PaaC: paaC (G8758_01525).
2-Oxepin-2(3H)-ylideneacetyl-CoA <=> 3-Oxo-5,6-dehydrosuberyl-CoA semialdehyde. 2-Oxepin-2(3H)-ylideneacetyl-CoA + H2O <=> 3-Oxo-5,6-dehydrosuberyl-CoA semialdehyde (R09836, EC 3.3.2.12). Catalysed by oxepin-CoA hydrolase / 3-oxo-5,6-dehydrosuberyl-CoA semialdehyde dehydrogenase: paaZ (G8758_01510).
3-Oxo-5,6-dehydrosuberyl-CoA semialdehyde <=> 3-Oxo-5,6-dehydrosuberyl-CoA. 3-Oxo-5,6-dehydrosuberyl-CoA semialdehyde + NADP+ + H2O <=> 3-Oxo-5,6-dehydrosuberyl-CoA + NADPH + H+ (R09820, EC 1.2.1.91). Catalysed by oxepin-CoA hydrolase / 3-oxo-5,6-dehydrosuberyl-CoA semialdehyde dehydrogenase: paaZ.
5-Carboxy-2-pentenoyl-CoA <=> (3S)-3-Hydroxyadipyl-CoA. 5-Carboxy-2-pentenoyl-CoA + H2O <=> (3S)-3-Hydroxyadipyl-CoA (R06942, EC 4.2.1.17). Catalysed by enoyl-CoA hydratase: G8758_15755.
3-Oxoadipyl-CoA <=> Succinyl-CoA. Succinyl-CoA + Acetyl-CoA <=> CoA + 3-Oxoadipyl-CoA (R00829, EC 2.3.1.16). Catalysed by acetyl-CoA acyltransferase: G8758_05730.
Acetyl phosphate <=> Acetyl-CoA. Acetyl-CoA + Orthophosphate <=> CoA + Acetyl phosphate (R00230, EC 2.3.1.8). Catalysed by phosphate acetyltransferase: pta (G8758_12380).
Acetate <=> Acetyl-CoA. ATP + Acetate + CoA <=> AMP + Diphosphate + Acetyl-CoA (R00235, EC 6.2.1.1). Catalysed by acetyl-CoA synthetase: acs (G8758_11400).
4-Phospho-L-aspartate <=> L-Aspartate 4-semialdehyde. L-Aspartate 4-semialdehyde + Orthophosphate + NADP+ <=> 4-Phospho-L-aspartate + NADPH + H+ (R02291, EC 1.2.1.11). Catalysed by aspartate-semialdehyde dehydrogenase: asd (G8758_10280).
2-Hydroxy-5-carboxymethylmuconate semialdehyde <=> 5-Carboxymethyl-2-hydroxymuconate. 2-Hydroxy-5-carboxymethylmuconate semialdehyde + NAD+ + H2O <=> 5-Carboxymethyl-2-hydroxymuconate + NADH + H+ (R04418, EC 1.2.1.60). Catalysed by 5-carboxymethyl-2-hydroxymuconic-semialdehyde dehydrogenase: hpaE (G8758_09275).
3-Oxopropanoate <=> Acetyl-CoA. 3-Oxopropanoate + CoA + NAD+ <=> Acetyl-CoA + CO2 + NADH + H+ (R00705, EC 1.2.1.18, 1.2.1.27). Catalysed by malonate-semialdehyde dehydrogenase (acetylating) / methylmalonate-semialdehyde dehydrogenase: G8758_14555.
3-Oxopropanoate <=> Acetyl-CoA. 3-Oxopropanoate + CoA + NADP+ <=> Acetyl-CoA + CO2 + NADPH + H+ (R00706, EC 1.2.1.18). Catalysed by malonate-semialdehyde dehydrogenase (acetylating) / methylmalonate-semialdehyde dehydrogenase: G8758_14555.
D-Fructose 6-phosphate <=> D-Fructose 1,6-bisphosphate. ATP + D-Fructose 6-phosphate <=> ADP + D-Fructose 1,6-bisphosphate (R00756, EC 2.7.1.11). Catalysed by ATP-dependent phosphofructokinase / diphosphate-dependent phosphofructokinase: G8758_10180.
Sulfate <=> Adenylyl sulfate. ATP + Sulfate <=> Diphosphate + Adenylyl sulfate (R00529, EC 2.7.7.4). Catalysed by sulfate adenylyltransferase subunit 2: cysD (G8758_10810).
2-Oxo-2,3-dihydrofuran-5-acetate <=> 3-Oxoadipate. 2-Oxo-2,3-dihydrofuran-5-acetate + H2O <=> 3-Oxoadipate (R02991, EC 3.1.1.24). Catalysed by 3-oxoadipate enol-lactonase / 4-carboxymuconolactone decarboxylase: G8758_12060.
2-Methylcitrate <=> (Z)-But-2-ene-1,2,3-tricarboxylate. 2-Methylcitrate <=> (Z)-But-2-ene-1,2,3-tricarboxylate + H2O (R04424, EC 4.2.1.79). Catalysed by 2-methylcitrate dehydratase: G8758_03235.
(Z)-But-2-ene-1,2,3-tricarboxylate <=> (2S,3R)-3-Hydroxybutane-1,2,3-tricarboxylate. (2S,3R)-3-Hydroxybutane-1,2,3-tricarboxylate <=> (Z)-But-2-ene-1,2,3-tricarboxylate + H2O (R04425, EC 4.2.1.99). Catalysed by aconitate hydratase A / 2-methylisocitrate dehydratase: acnA.
Acetaldehyde <=> Acetate. Acetaldehyde + NADP+ + H2O <=> Acetate + NADPH + H+ (R00711, EC 1.2.1.-). Catalysed by aldehyde dehydrogenase: G8758_11945.
Fumarate + Acetoacetate <=> 4-Fumarylacetoacetate. Acetoacetate + Fumarate <=> 4-Fumarylacetoacetate + H2O (R01364, EC 3.7.1.2). Catalysed by fumarylacetoacetase: fahA (G8758_11680).
(S)-Malate <=> Glyoxylate. (S)-Malate + CoA <=> Acetyl-CoA + H2O + Glyoxylate (R00472, EC 2.3.3.9). Catalysed by malate synthase: aceB (G8758_11655).
Pyruvate <=> Phosphoenolpyruvate. ATP + Pyruvate <=> ADP + Phosphoenolpyruvate (R00200, EC 2.7.1.40). Catalysed by pyruvate kinase: pyk (G8758_05500).
Pyruvate <=> Acetyl-CoA. Pyruvate + CoA + NAD+ <=> Acetyl-CoA + CO2 + NADH + H+ (R00209, EC 1.2.1.104). Catalysed by pyruvate dehydrogenase E1 component: aceE (G8758_07335), aceE (G8758_11585); dihydrolipoyl dehydrogenase: lpdA (G8758_04080); pyruvate dehydrogenase E2 component (dihydrolipoyllysine-residue acetyltransferase): sucB (G8758_04075).
L-Glutamate <=> L-Glutamine. 2 L-Glutamate + NADP+ <=> L-Glutamine + 2-Oxoglutarate + NADPH + H+ (R00114, EC 1.4.1.13). Catalysed by glutamate synthase (NADPH) large chain: gltB.
L-Glutamate <=> 2-Oxoglutarate. L-Glutamate + NAD+ + H2O <=> 2-Oxoglutarate + Ammonia + NADH + H+ (R00243, EC 1.4.1.2). Catalysed by glutamate dehydrogenase: G8758_08640.
2-Oxoglutarate <=> Succinyl-CoA. 2-Oxoglutarate + CoA + NAD+ <=> Succinyl-CoA + CO2 + NADH + H+ (R08549, EC 1.2.1.105). Catalysed by dihydrolipoyl dehydrogenase: lpdA; multifunctional 2-oxoglutarate metabolism enzyme: G8758_08355.
L-Glutamate <=> 4-Aminobutanoate. L-Glutamate <=> 4-Aminobutanoate + CO2 (R00261, EC 4.1.1.15). Catalysed by glutamate decarboxylase: G8758_11510.
4-Aminobutanoate <=> Succinate semialdehyde. 4-Aminobutanoate + 2-Oxoglutarate <=> Succinate semialdehyde + L-Glutamate (R01648, EC 2.6.1.19). Catalysed by 4-aminobutyrate aminotransferase / (S)-3-amino-2-methylpropionate transaminase / 5-aminovalerate transaminase: gabT.
(S)-4-Amino-5-oxopentanoate <=> 5-Aminolevulinate. 5-Aminolevulinate <=> (S)-4-Amino-5-oxopentanoate (R02272, EC 5.4.3.8). Catalysed by glutamate-1-semialdehyde 2,1-aminomutase: hemL (G8758_08895).
5-Aminolevulinate <=> Porphobilinogen. 2 5-Aminolevulinate <=> Porphobilinogen + 2 H2O (R00036, EC 4.2.1.24). Catalysed by porphobilinogen synthase: hemB (G8758_08925).
Porphobilinogen <=> Hydroxymethylbilane. 4 Porphobilinogen + H2O <=> Hydroxymethylbilane + 4 Ammonia (R00084, EC 2.5.1.61). Catalysed by hydroxymethylbilane synthase: hemC (G8758_08935).
Uroporphyrinogen III <=> Precorrin 2. 2 S-Adenosyl-L-methionine + Uroporphyrinogen III <=> 2 S-Adenosyl-L-homocysteine + Precorrin 2 (R03194, EC 2.1.1.107). Catalysed by uroporphyrin-III C-methyltransferase / precorrin-2 dehydrogenase / sirohydrochlorin ferrochelatase: cobA (G8758_10760).
Precorrin 2 <=> Sirohydrochlorin. Precorrin 2 + NAD+ <=> Sirohydrochlorin + NADH + H+ (R03947, EC 1.3.1.76). Catalysed by uroporphyrin-III C-methyltransferase / precorrin-2 dehydrogenase / sirohydrochlorin ferrochelatase: cobA.
Isocitrate <=> Glyoxylate. Isocitrate <=> Succinate + Glyoxylate (R00479, EC 4.1.3.1). Catalysed by isocitrate/methylisocitrate lyase: aceA (G8758_16060).
3-Phospho-D-glycerate <=> 3-Phosphonooxypyruvate. 3-Phospho-D-glycerate + NAD+ <=> 3-Phosphonooxypyruvate + NADH + H+ (R01513, EC 1.1.1.95). Catalysed by D-3-phosphoglycerate dehydrogenase / 2-oxoglutarate reductase: G8758_07815.
D-Fructose 6-phosphate <=> D-Fructose 1,6-bisphosphate. Diphosphate + D-Fructose 6-phosphate <=> Orthophosphate + D-Fructose 1,6-bisphosphate (R00764, EC 2.7.1.90). Catalysed by ATP-dependent phosphofructokinase / diphosphate-dependent phosphofructokinase: G8758_10180.
L-Serine <=> O-Acetyl-L-serine. L-Serine + Acetyl-CoA <=> O-Acetyl-L-serine + CoA (R00586, EC 2.3.1.30). Catalysed by serine O-acetyltransferase: cysE (G8758_07115).
Hydrogen sulfide + O-Acetyl-L-serine <=> Acetate + L-Cysteine. O-Acetyl-L-serine + Hydrogen sulfide <=> L-Cysteine + Acetate (R00897, EC 2.5.1.47). Catalysed by cysteine synthase: cysK (G8758_07110), G8758_08305.
2-Phospho-D-glycerate <=> 3-Phospho-D-glycerate (R01518, EC 5.4.2.11). Catalysed by 2,3-bisphosphoglycerate-dependent phosphoglycerate mutase: G8758_16750.
3,4-Dihydroxybenzoate <=> 3-Carboxy-cis,cis-muconate. 3,4-Dihydroxybenzoate + Oxygen <=> 3-Carboxy-cis,cis-muconate (R01631, EC 1.13.11.3). Catalysed by protocatechuate 3,4-dioxygenase, alpha subunit: pcaG (G8758_12050); protocatechuate 3,4-dioxygenase, beta subunit: pcaH (G8758_12045).
Formaldehyde <=> Formate. Formaldehyde + NAD+ + H2O <=> Formate + NADH + H+ (R00604, EC 1.2.1.46). Catalysed by glutathione-independent formaldehyde dehydrogenase: fdhA (G8758_07215).
S-(Hydroxymethyl)glutathione <=> S-Formylglutathione. S-(Hydroxymethyl)glutathione + NAD+ <=> S-Formylglutathione + NADH + H+ (R06983, EC 1.1.1.284). Catalysed by S-(hydroxymethyl)glutathione dehydrogenase / alcohol dehydrogenase: G8758_13305.
L-Aspartate 4-semialdehyde <=> (2S,4S)-4-Hydroxy-2,3,4,5-tetrahydrodipicolinate. L-Aspartate 4-semialdehyde + Pyruvate <=> (2S,4S)-4-Hydroxy-2,3,4,5-tetrahydrodipicolinate + H2O (R10147, EC 4.3.3.7). Catalysed by 4-hydroxy-tetrahydrodipicolinate synthase: dapA (G8758_02715).
2-Oxohept-3-enedioate <=> 2,4-Dihydroxyhept-2-enedioate. 2-Oxohept-3-enedioate + H2O <=> 2,4-Dihydroxyhept-2-enedioate (R04132, EC 4.2.1.-). Catalysed by 2-oxo-hept-3-ene-1,7-dioate hydratase: hpaH (G8758_09285).
3-Oxopimeloyl-CoA <=> Glutaryl-CoA. 3-Oxopimeloyl-CoA + CoA <=> Glutaryl-CoA + Acetyl-CoA (R05586, EC 2.3.1.16). Catalysed by acetyl-CoA acyltransferase: G8758_05730.
Urate <=> 5-Hydroxyisourate. Urate + Oxygen + H2O <=> 5-Hydroxyisourate + Hydrogen peroxide (R02106, EC 1.7.3.3). Catalysed by urate oxidase: pucL (G8758_11630).
5-Hydroxyisourate <=> 5-Hydroxy-2-oxo-4-ureido-2,5-dihydro-1H-imidazole-5-carboxylate. 5-Hydroxyisourate + H2O <=> 5-Hydroxy-2-oxo-4-ureido-2,5-dihydro-1H-imidazole-5-carboxylate (R06601, EC 3.5.2.17). Catalysed by 5-hydroxyisourate hydrolase: uraH (G8758_11990).
5-Hydroxy-2-oxo-4-ureido-2,5-dihydro-1H-imidazole-5-carboxylate <=> (S)-Allantoin. 5-Hydroxy-2-oxo-4-ureido-2,5-dihydro-1H-imidazole-5-carboxylate <=> (S)-Allantoin + CO2 (R06604, EC 4.1.1.97). Catalysed by 2-oxo-4-hydroxy-4-carboxy-5-ureidoimidazoline decarboxylase: uraD (G8758_11985).
(S)-Allantoin <=> Allantoate. (S)-Allantoin + H2O <=> Allantoate (R02425, EC 3.5.2.5). Catalysed by allantoinase: allB (G8758_11925).
Urea <=> HCO3- + Ammonia. Urea + 2 H2O <=> HCO3- + 2 Ammonia (R13420, EC 3.5.1.5). Catalysed by urease subunit alpha: ureC (G8758_06215).
Ammonia <=> L-Glutamine. ATP + L-Glutamate + Ammonia <=> ADP + Orthophosphate + L-Glutamine (R00253, EC 6.3.1.2). Catalysed by glutamine synthetase: glnA (G8758_03875), glnA (G8758_04015).
(S)-Allantoin <=> (R)(-)-Allantoin (R03925, EC 5.1.99.3). Catalysed by allantoin racemase: G8758_11575.
1,3,7-Trimethyluric acid <=> 3,6,8-Trimethylallantoin. 1,3,7-Trimethyluric acid + Oxygen + 2 H2O <=> 3,6,8-Trimethylallantoin + CO2 + Hydrogen peroxide (R07981, EC 1.7.3.3). Catalysed by urate oxidase: pucL.
Thiosulfate <=> Sulfite. Thiosulfate + Cyanide ion <=> Sulfite + Thiocyanate (R01931, EC 2.8.1.1). Catalysed by thiosulfate/3-mercaptopyruvate sulfurtransferase: G8758_05675.
Parapyruvate <=> Pyruvate. Parapyruvate <=> 2 Pyruvate (R00008, EC 4.1.3.17). Catalysed by 4-hydroxy-4-methyl-2-oxoglutarate aldolase: G8758_04025.
D-Glucose 1-phosphate <=> UDP-glucose. UTP + D-Glucose 1-phosphate <=> Diphosphate + UDP-glucose (R00289, EC 2.7.7.9). Catalysed by UTP--glucose-1-phosphate uridylyltransferase: galU (G8758_09520).
4-Carboxy-4-hydroxy-2-oxoadipate <=> Pyruvate + Oxaloacetate. 4-Carboxy-4-hydroxy-2-oxoadipate <=> Oxaloacetate + Pyruvate (R00350, EC 4.1.3.17). Catalysed by 4-hydroxy-4-methyl-2-oxoglutarate aldolase: G8758_04025.
O-Phospho-L-serine <=> L-Serine. O-Phospho-L-serine + H2O <=> L-Serine + Orthophosphate (R00582, EC 3.1.3.3). Catalysed by phosphoserine phosphatase: serB (G8758_05970).
Ethanol <=> Acetaldehyde. Ethanol + NADP+ <=> Acetaldehyde + NADPH + H+ (R00746, EC 1.1.1.2). Catalysed by alcohol dehydrogenase (NADP+): G8758_12415.
Ethanol <=> Acetaldehyde. Ethanol + NAD+ <=> Acetaldehyde + NADH + H+ (R00754, EC 1.1.1.1). Catalysed by S-(hydroxymethyl)glutathione dehydrogenase / alcohol dehydrogenase: G8758_13305.
beta-D-Glucose <=> beta-D-Glucose 6-phosphate. ATP + beta-D-Glucose <=> ADP + beta-D-Glucose 6-phosphate (R01600, EC 2.7.1.2). Catalysed by glucokinase: G8758_02055.
alpha-D-Glucose <=> alpha-D-Glucose 6-phosphate. ATP + alpha-D-Glucose <=> ADP + alpha-D-Glucose 6-phosphate (R01786, EC 2.7.1.2). Catalysed by glucokinase: G8758_02055.
Benzoyl phosphate <=> Benzoate. Benzoyl phosphate + H2O <=> Benzoate + Orthophosphate (R01421, EC 3.6.1.7). Catalysed by acylphosphatase: G8758_14900.
L-Homoserine <=> L-Aspartate 4-semialdehyde. L-Homoserine + NAD+ <=> L-Aspartate 4-semialdehyde + NADH + H+ (R01773, EC 1.1.1.3). Catalysed by homoserine dehydrogenase: G8758_08225.
L-Homoserine <=> L-Aspartate 4-semialdehyde. L-Homoserine + NADP+ <=> L-Aspartate 4-semialdehyde + NADPH + H+ (R01775, EC 1.1.1.3). Catalysed by homoserine dehydrogenase: G8758_08225.
N-Succinyl-LL-2,6-diaminoheptanedioate <=> LL-2,6-Diaminoheptanedioate. N-Succinyl-LL-2,6-diaminoheptanedioate + H2O <=> Succinate + LL-2,6-Diaminoheptanedioate (R02734, EC 3.5.1.18). Catalysed by succinyl-diaminopimelate desuccinylase: G8758_09135.
D-Fructose <=> D-Fructose 1-phosphate. Protein N(pi)-phospho-L-histidine + D-Fructose <=> Protein histidine + D-Fructose 1-phosphate (R03232, EC 2.7.1.202). Catalysed by fructose PTS system EIIA component: G8758_09570.
2-Carboxy-2,5-dihydro-5-oxofuran-2-acetate <=> 2-Oxo-2,3-dihydrofuran-5-acetate. 2-Carboxy-2,5-dihydro-5-oxofuran-2-acetate <=> 2-Oxo-2,3-dihydrofuran-5-acetate + CO2 (R03470, EC 4.1.1.44). Catalysed by 4-carboxymuconolactone decarboxylase: pcaC (G8758_12065); 3-oxoadipate enol-lactonase / 4-carboxymuconolactone decarboxylase: G8758_12060.
7-Methyl-3-oxo-6-octenoyl-CoA <=> 5-Methylhex-4-enoyl-CoA + Acetyl-CoA. 7-Methyl-3-oxo-6-octenoyl-CoA + CoA <=> 5-Methylhex-4-enoyl-CoA + Acetyl-CoA (R08091, EC 2.3.1.16). Catalysed by acetyl-CoA acyltransferase: G8758_05730.
(2E)-5-Methylhexa-2,4-dienoyl-CoA <=> 3-Hydroxy-5-methylhex-4-enoyl-CoA. (2E)-5-Methylhexa-2,4-dienoyl-CoA + H2O <=> 3-Hydroxy-5-methylhex-4-enoyl-CoA (R08093, EC 4.2.1.17). Catalysed by enoyl-CoA hydratase: G8758_15755.
5-Methyl-3-oxo-4-hexenoyl-CoA <=> 3-Methylcrotonyl-CoA. 5-Methyl-3-oxo-4-hexenoyl-CoA + CoA <=> 3-Methylcrotonyl-CoA + Acetyl-CoA (R08095, EC 2.3.1.16). Catalysed by acetyl-CoA acyltransferase: G8758_05730.
2,3,4,5-Tetrahydrodipicolinate <=> N-Succinyl-2-L-amino-6-oxoheptanedioate. Succinyl-CoA + 2,3,4,5-Tetrahydrodipicolinate + H2O <=> CoA + N-Succinyl-2-L-amino-6-oxoheptanedioate (R04365, EC 2.3.1.117). Catalysed by 2,3,4,5-tetrahydropyridine-2,6-dicarboxylate N-succinyltransferase: dapD (G8758_09140).
trans-3-Chloro-2-propene-1-ol <=> trans-3-Chloroallyl aldehyde. trans-3-Chloro-2-propene-1-ol + NAD+ <=> trans-3-Chloroallyl aldehyde + NADH + H+ (R05233, EC 1.1.1.1). Catalysed by S-(hydroxymethyl)glutathione dehydrogenase / alcohol dehydrogenase: G8758_13305.
cis-3-Chloro-2-propene-1-ol <=> cis-3-Chloroallyl aldehyde. cis-3-Chloro-2-propene-1-ol + NAD+ <=> cis-3-Chloroallyl aldehyde + NADH + H+ (R05234, EC 1.1.1.1). Catalysed by S-(hydroxymethyl)glutathione dehydrogenase / alcohol dehydrogenase: G8758_13305.
Benzoylacetyl-CoA <=> Benzoyl-CoA. Benzoylacetyl-CoA + CoA <=> Benzoyl-CoA + Acetyl-CoA (R05506, EC 2.3.1.16). Catalysed by acetyl-CoA acyltransferase: G8758_05730.
Phenylpropanoate <=> cis-3-(Carboxy-ethyl)-3,5-cyclo-hexadiene-1,2-diol. Phenylpropanoate + Oxygen + NADH + H+ <=> cis-3-(Carboxy-ethyl)-3,5-cyclo-hexadiene-1,2-diol + NAD+ (R06782, EC 1.14.12.19). Catalysed by 3-phenylpropionate/trans-cinnamate dioxygenase ferredoxin component: G8758_04490.
1-Hydroxymethylnaphthalene <=> 1-Naphthaldehyde. 1-Hydroxymethylnaphthalene + NAD+ <=> 1-Naphthaldehyde + NADH + H+ (R06917, EC 1.1.1.1). Catalysed by S-(hydroxymethyl)glutathione dehydrogenase / alcohol dehydrogenase: G8758_13305.
(2-Naphthyl)methanol <=> 2-Naphthaldehyde. (2-Naphthyl)methanol + NAD+ <=> 2-Naphthaldehyde + NADH + H+ (R06927, EC 1.1.1.1). Catalysed by S-(hydroxymethyl)glutathione dehydrogenase / alcohol dehydrogenase: G8758_13305.
3,24-Dioxocholest-4-en-26-oyl-CoA <=> 3-Oxochol-4-en-24-oyl-CoA. 3,24-Dioxocholest-4-en-26-oyl-CoA + CoA <=> 3-Oxochol-4-en-24-oyl-CoA + Propanoyl-CoA (R13467, EC 2.3.1.16). Catalysed by acetyl-CoA acyltransferase: G8758_05730.
3,22-Dioxochol-4-en-24-oyl-CoA <=> 3-Oxopregnene-20-carboxyl-CoA. 3,22-Dioxochol-4-en-24-oyl-CoA + CoA <=> 3-Oxopregnene-20-carboxyl-CoA + Acetyl-CoA (R13471, EC 2.3.1.16). Catalysed by acetyl-CoA acyltransferase: G8758_05730.
3-[(3aS,4S,5R,7aS)-5-Hydroxy-7a-methyl-1-oxooctahydro-1H-inden-4-yl]-3-oxopropanoyl-CoA <=> (3aS,4S,5R,7aS)-5-Hydroxy-7a-methyl-1-oxooctahydro-1H-indene-4-carboxyl-CoA + Acetyl-CoA. 3-[(3aS,4S,5R,7aS)-5-Hydroxy-7a-methyl-1-oxooctahydro-1H-inden-4-yl]-3-oxopropanoyl-CoA + CoA <=> (3aS,4S,5R,7aS)-5-Hydroxy-7a-methyl-1-oxooctahydro-1H-indene-4-carboxyl-CoA + Acetyl-CoA (R13479, EC 2.3.1.16). Catalysed by acetyl-CoA acyltransferase: G8758_05730.
9-Carboxy-6-methyl-3,7-dioxononanoyl-CoA <=> 7-Carboxy-4-methyl-5-oxoheptanoyl-CoA. 9-Carboxy-6-methyl-3,7-dioxononanoyl-CoA + CoA <=> 7-Carboxy-4-methyl-5-oxoheptanoyl-CoA + Acetyl-CoA (R13483, EC 2.3.1.16). Catalysed by acetyl-CoA acyltransferase: G8758_05730.

## Other genes on the map
prpB (G8758_03230): methylisocitrate lyase [K03417; EC 4.1.3.30]

## Modules complete in this genome
Pentose phosphate pathway, non-oxidative phase, fructose-6P => ribose-5P (M00007)
Phosphate acetyltransferase-acetate kinase pathway, acetyl-CoA => acetate (M00579)
Methylcitrate cycle (M00982)

## Related pathways
Glycolysis / Gluconeogenesis; Citrate cycle (TCA cycle); Pentose phosphate pathway; Fructose and mannose metabolism; Ascorbate and aldarate metabolism; Purine metabolism; Glycine, serine and threonine metabolism; Lysine biosynthesis; Lysine degradation; Tyrosine metabolism; Phenylalanine metabolism; Benzoate degradation; Inositol phosphate metabolism; Pyruvate metabolism; Xylene degradation; Toluene degradation; Chloroalkane and chloroalkene degradation; Naphthalene degradation; Aminobenzoate degradation; Glyoxylate and dicarboxylate metabolism; Styrene degradation; Methane metabolism; Carbon fixation by Calvin cycle; Other carbon fixation pathways; Vitamin B6 metabolism; Nicotinate and nicotinamide metabolism; Pinene, camphor and geraniol degradation; Nitrogen metabolism; Sulfur metabolism; Caprolactam degradation
